YT_bin_42_pep (JianfengLiu1/Biohydrogen_GEMs_iMeta): Tyrosine, Tryptophan, and Phenylalanine Metabolism
Organism: an organism or community that the file does not name
14 reactions and 2 genes.
The model file names no subsystems; reactions are grouped by the subsystem or pathway that their identifiers have in BiGG, VMH, KEGG or MetaCyc, so a group may be only a fragment of its pathway.

1. Phenylalanine transaminase (PHETA1), EC 2.6.1.1, 2.6.1.5, 2.6.1.57, 2.6.1.9
   2-Oxoglutarate + L-Phenylalanine ⇌ L-Glutamate + Phenylpyruvate  (cytosol)
   Genes: YT_bin_42_GM001448

2. Tyrosine transaminase (TYRTA), EC 2.6.1.1, 2.6.1.5, 2.6.1.57, 2.6.1.9
   2-Oxoglutarate + L-Tyrosine ⇌ 3-(4-Hydroxyphenyl)pyruvate + L-Glutamate  (cytosol)
   Genes: YT_bin_42_GM001448

3. Tryptophanase (L-tryptophan) (TRPAS2), EC 4.1.99.1
   H2O + L-Tryptophan ⇌ Indole + Ammonium + Pyruvate  (cytosol)
   Genes: YT_bin_42_GM001392

4. Anthranilate phosphoribosyltransferase (ANPRT), EC 2.4.2.18
   Anthranilate + 5-Phospho-alpha-D-ribose 1-diphosphate → N-(5-Phospho-D-ribosyl)anthranilate + Diphosphate  (cytosol)

5. Phosphoribosylanthranilate isomerase (irreversible) (PRAIi), EC 5.3.1.24
   N-(5-Phospho-D-ribosyl)anthranilate → 1-(2-Carboxyphenylamino)-1-deoxy-D-ribulose 5-phosphate  (cytosol)

6. Indole-3-glycerol-phosphate synthase (IGPS), EC 4.1.1.48
   1-(2-Carboxyphenylamino)-1-deoxy-D-ribulose 5-phosphate + H+ → C'-(3-Indolyl)-glycerol 3-phosphate + CO2 + H2O  (cytosol)

7. Tryptophan synthase (indoleglycerol phosphate) (TRPS3), EC 4.1.2.8, 4.2.1.20
   C'-(3-Indolyl)-glycerol 3-phosphate → Glyceraldehyde 3-phosphate + Indole  (cytosol)

8. Chorismate synthase (CHORS), EC 4.2.3.5
   5-O-(1-Carboxyvinyl)-3-phosphoshikimate → Chorismate + Phosphate  (cytosol)

9. Chorismate mutase (CHORM), EC 5.4.99.5
   Chorismate → Prephenate  (cytosol)

10. Prephenate dehydratase (PPNDH), EC 4.2.1.51, 4.2.1.91
   H+ + Prephenate → CO2 + H2O + Phenylpyruvate  (cytosol)

11. Prephenate dehydrogenase  NADP (PPND2), EC 1.3.1.13
   NADP+ + Prephenate → 3-(4-Hydroxyphenyl)pyruvate + CO2 + NADPH  (cytosol)

12. 3-deoxy-D-arabino-heptulosonate 7-phosphate synthetase (DDPA), EC 2.5.1.54
   D-Erythrose 4-phosphate + H2O + Phosphoenolpyruvate → 2-Dehydro-3-deoxy-D-arabino-heptonate 7-phosphate + Phosphate  (cytosol)

13. 3-dehydroquinate synthase (DHQS), EC 4.2.3.4
   2-Dehydro-3-deoxy-D-arabino-heptonate 7-phosphate → 3-Dehydroquinate + Phosphate  (cytosol)

14. 3-dehydroquinate dehydratase, irreversible (DHQTi), EC 4.2.1.10
   3-Dehydroquinate → 3-Dehydroshikimate + H2O  (cytosol)

Genes: YT_bin_42_GM001448, YT_bin_42_GM001392